Atrazine degradation - Acinetobacter baumannii ZW85-1
KEGG pathway abaz00791
Organism: Acinetobacter baumannii ZW85-1 (Prokaryotes > Bacteria > other Gammaproteobacteria > Acinetobacter)
The steps and any description are KEGG's general ones. This genome's genes are matched to them by orthology.
Class: Metabolism > Xenobiotics biodegradation and metabolism

[Reactions]
- Urea => CO2. Urea + H2O <=> CO2 + 2 Ammonia (R00131, EC 3.5.1.5). Catalysed by urease subunit alpha: P795_12635; urease subunit beta: P795_12645; urease subunit gamma: P795_12650.
- Urea => Urea-1-carboxylate. ATP + Urea + HCO3- <=> ADP + Orthophosphate + Urea-1-carboxylate (R00774, EC 6.3.4.6). Catalysed by urea/guanidine carboxylase: P795_11020.
- Urea-1-carboxylate => CO2. Urea-1-carboxylate + H2O <=> 2 CO2 + 2 Ammonia (R00005, EC 3.5.1.54). Catalysed by allophanate hydrolase: P795_10995.
- Urea => HCO3-. Urea + 2 H2O <=> HCO3- + 2 Ammonia (R13420, EC 3.5.1.5). Catalysed by urease subunit alpha: P795_12635; urease subunit beta: P795_12645; urease subunit gamma: P795_12650.
- ATP + Guanidine + HCO3- <=> ADP + Orthophosphate + Carboxyguanidine (R13626, EC 6.3.4.26). Catalysed by urea/guanidine carboxylase: P795_11020.
- Carboxyguanidine + H2O <=> Urea-1-carboxylate + Ammonia (R13628, EC 3.5.1.140). Catalysed by carboxyguanidine deiminase: P795_11030; carboxyguanidine deiminase: P795_11025.
